Carbon fixation in photosynthetic organisms in Chlamydia trachomatis Ia/SotonIa1
Subsystem of Path2Models BMID000000142130, a genome-scale metabolic model of Chlamydia trachomatis Ia/SotonIa1. It holds 17 reactions and 19 genes.
The model assigns no subsystems; reactions are grouped by the KEGG pathway of their KEGG reaction, so a group may be only a fragment of its pathway. Arrows are two-way because the pipeline did not curate directions.

1. ATP:3-phospho-D-glycerate 1-phosphotransferase (MNXR4189_i), EC 2.7.2.3
   3-phosphonato-D-glyceroyl phosphate(4-) + ADP <=> 3-phospho-D-glycerate + ATP  (intracellular)
   Genes: SOTONIA1_00740 or MetaCyc_GJU4_733_MONOMER

2. D-glyceraldehyde-3-phosphate:NADP+ oxidoreductase (phosphorylating) (MNXR2550_i), EC 1.2.1.13, 1.2.1.59
   H(+) + 3-phosphonato-D-glyceroyl phosphate(4-) + NADPH <=> NADP(+) + D-glyceraldehyde 3-phosphate + phosphate  (intracellular)
   Genes: SOTONIA1_00539 or MetaCyc_GJU4_536_MONOMER

3. D-glyceraldehyde-3-phosphate:NAD+ oxidoreductase (phosphorylating) (MNXR2549_i), EC 1.2.1.12, 1.2.1.13, 1.2.1.59
   H(+) + NADH(2-) + 3-phosphonato-D-glyceroyl phosphate(4-) <=> D-glyceraldehyde 3-phosphate + NAD(+) + phosphate  (intracellular)
   Genes: SOTONIA1_00539

4. D-glyceraldehyde-3-phosphate aldose-ketose-isomerase (MNXR5115_i), EC 5.3.1.1
   glycerone phosphate <=> D-glyceraldehyde 3-phosphate  (intracellular)
   Genes: SOTONIA1_00344 or MetaCyc_GJU4_346_MONOMER

5. Sedoheptulose-7-phosphate:D-glyceraldehyde-3-phosphate glycolaldehyde transferase (MNXR56324_i), EC 2.2.1.1
   sedoheptulose 7-phosphate(2-) + D-glyceraldehyde 3-phosphate <=> D-xylulose 5-phosphate(2-) + D-ribose 5-phosphate  (intracellular)
   Genes: SOTONIA1_00805 or MetaCyc_GJU4_798_MONOMER

6. D-ribose-5-phosphate aldose-ketose-isomerase (MNXR55894_i), EC 5.3.1.20, 5.3.1.6
   D-ribulose 5-phosphate(2-) <=> D-ribose 5-phosphate  (intracellular)
   Genes: SOTONIA1_00222 or MetaCyc_GJU4_224_MONOMER

7. D-Ribulose-5-phosphate 3-epimerase (MNXR4653_i), EC 5.1.3.1
   D-xylulose 5-phosphate(2-) <=> D-ribulose 5-phosphate(2-)  (intracellular)
   Genes: SOTONIA1_00123 or MetaCyc_GJU4_125_MONOMER

8. D-Fructose 6-phosphate:D-glyceraldehyde-3-phosphate glycolaldehyde transferase (MNXR35646_i), EC 2.2.1.1
   D-xylulose 5-phosphate(2-) + D-erythrose 4-phosphate(2-) <=> D-glyceraldehyde 3-phosphate + beta-D-fructofuranose 6-phosphate(2-)  (intracellular)
   Genes: SOTONIA1_00805 or MetaCyc_GJU4_798_MONOMER

9. D-fructose-1,6-bisphosphate D-glyceraldehyde-3-phosphate-lyase (glycerone-phosphate-forming) (MNXR2184_i), EC 4.1.2.13
   D-fructofuranose 1,6-bisphosphate(4-) <=> D-glyceraldehyde 3-phosphate + glycerone phosphate  (intracellular)
   Genes: MetaCyc_GJU4_226_MONOMER

10. D-Fructose-1,6-bisphosphate 1-phosphohydrolase (MNXR39683_i), EC 3.1.3.11
   H2O + D-fructofuranose 1,6-bisphosphate(4-) <=> beta-D-fructofuranose 6-phosphate(2-) + phosphate  (intracellular)
   Genes: SOTONIA1_00212

11. (S)-malate:NAD+ oxidoreductase (MNXR3464_i), EC 1.1.1.299, 1.1.1.37, 1.1.1.38
   H(+) + NADH(2-) + oxaloacetate <=> NAD(+) + (S)-malate  (intracellular)
   Genes: SOTONIA1_00396

12. (S)-malate:NADP+ oxidoreductase (MNXR3468_i), EC 1.1.1.299, 1.1.1.82
   H(+) + oxaloacetate + NADPH <=> NADP(+) + (S)-malate  (intracellular)
   Genes: SOTONIA1_00396 or MetaCyc_GJU4_397_MONOMER

13. (S)-malate:NAD+ oxidoreductase (decarboxylating) (MNXR3470_i), EC 1.1.1.38, 1.1.1.39, 1.1.1.40, 4.1.1.3
   NAD(+) + (S)-malate <=> NADH(2-) + CO(2) + pyruvate  (intracellular)
   Genes: MetaCyc_GJU4_397_MONOMER

14. ATP:oxaloacetate carboxy-lyase (transphosphorylating;phosphoenolpyruvate-forming) (MNXR4383_i), EC 4.1.1.49
   CO(2) + ADP + phosphoenolpyruvate <=> ATP + oxaloacetate  (intracellular)
   Genes: SOTONIA1_00758 or MetaCyc_GJU4_751_MONOMER

15. phosphate:oxaloacetate carboxy-lyase (adding phosphate;phosphoenolpyruvate-forming) (MNXR4381_i), EC 4.1.1.31
   H(+) + oxaloacetate + phosphate <=> CO(2) + H2O + phosphoenolpyruvate  (intracellular)
   Genes: SOTONIA1_00758

16. (S)-Malate:NADP+ oxidoreductase(oxaloacetate-decarboxylating) (MNXR3471_i), EC 1.1.1.38, 1.1.1.39, 1.1.1.40, 4.1.1.3
   CO(2) + pyruvate + NADPH <=> NADP(+) + (S)-malate  (intracellular)
   Genes: MetaCyc_GJU4_397_MONOMER

17. L-Aspartate:2-oxoglutarate aminotransferase (MNXR32641_i), EC 2.6.1.1
   oxaloacetate + L-glutamate <=> 2-oxoglutarate + L-aspartate(1-)  (intracellular)
   Genes: MetaCyc_GJU4_672_MONOMER